Pathway: Metabolic pathways - Serratia quinivorans (part 10 of 10)
KEGG pathway squ01100
Organism: Serratia quinivorans (Prokaryotes > Bacteria > Enterobacteria > Serratia)
The steps and any description are KEGG's general ones. This genome's genes are matched to them by orthology.
Only part of this genome's gene assignments is listed here.

Further reactions:
* Mannitol <=> D-Mannitol 1-phosphate. Protein N(pi)-phospho-L-histidine + Mannitol <=> Protein histidine + D-Mannitol 1-phosphate (R02704, EC 2.7.1.197). Catalysed by mannitol PTS system EIICBA or EIICB component: E4343_15905.
* beta-D-Fructose 6-phosphate <=> alpha-D-Glucose 6-phosphate. alpha-D-Glucose 6-phosphate <=> beta-D-Fructose 6-phosphate (R02740, EC 5.3.1.9). Catalysed by glucose-6-phosphate isomerase: E4343_18400; glucose-6-phosphate isomerase, archaeal: E4343_19400, E4343_19405.
* 2-Deoxy-D-ribose 1-phosphate <=> 2-Deoxy-D-ribose 5-phosphate (R02749, EC 5.4.2.7). Catalysed by phosphopentomutase: deoB, E4343_20345.
* 2-Deoxy-D-ribose 5-phosphate <=> D-Glyceraldehyde 3-phosphate. 2-Deoxy-D-ribose 5-phosphate <=> D-Glyceraldehyde 3-phosphate + Acetaldehyde (R01066, EC 4.1.2.4). Catalysed by deoxyribose-phosphate aldolase: E4343_07960, deoC (E4343_13335).
* 2-Deoxy-D-ribose 5-phosphate <=> Deoxyribose. 2-Deoxy-D-ribose 5-phosphate + ADP <=> Deoxyribose + ATP (R02750, EC 2.7.1.15). Catalysed by ribokinase: rbsK.
* 3-Oxoacyl-[acyl-carrier protein] <=> (3R)-3-Hydroxyacyl-[acyl-carrier protein]. (3R)-3-Hydroxyacyl-[acyl-carrier protein] + NADP+ <=> 3-Oxoacyl-[acyl-carrier protein] + NADPH + H+ (R02767, EC 1.1.1.100). Catalysed by 3-oxoacyl-[acyl-carrier protein] reductase: fabG, E4343_13540, E4343_15660, E4343_15690, E4343_18600, E4343_21820.
* (3R)-3-Hydroxyacyl-[acyl-carrier protein] <=> trans-2,3-Dehydroacyl-[acyl-carrier protein]. (3R)-3-Hydroxyacyl-[acyl-carrier protein] <=> trans-2,3-Dehydroacyl-[acyl-carrier protein] + H2O (R10208, EC 4.2.1.59). Catalysed by 3-hydroxyacyl-[acyl-carrier protein] dehydratase / trans-2-decenoyl-[acyl-carrier protein] isomerase: fabA; 3-hydroxyacyl-[acyl-carrier-protein] dehydratase: fabZ.
* UDP-N-acetylmuramoyl-L-alanine <=> UDP-N-acetylmuramoyl-L-alanyl-D-glutamate. ATP + UDP-N-acetylmuramoyl-L-alanine + D-Glutamate <=> ADP + Orthophosphate + UDP-N-acetylmuramoyl-L-alanyl-D-glutamate (R02783, EC 6.3.2.9). Catalysed by UDP-N-acetylmuramoylalanine--D-glutamate ligase: murD (E4343_12805).
* UDP-N-acetylmuramoyl-L-alanyl-gamma-D-glutamyl-L-lysine <=> UDPMurNAc(oyl-L-Ala-D-gamma-Glu-L-Lys-D-Ala-D-Ala). ATP + UDP-N-acetylmuramoyl-L-alanyl-gamma-D-glutamyl-L-lysine + D-Alanyl-D-alanine <=> ADP + Orthophosphate + UDPMurNAc(oyl-L-Ala-D-gamma-Glu-L-Lys-D-Ala-D-Ala) (R04573, EC 6.3.2.10). Catalysed by UDP-N-acetylmuramoyl-tripeptide--D-alanyl-D-alanine ligase: murF.
* UDPMurNAc(oyl-L-Ala-D-gamma-Glu-L-Lys-D-Ala-D-Ala) <=> MurAc(oyl-L-Ala-D-gamma-Glu-L-Lys-D-Ala-D-Ala)-diphospho-undecaprenol. UDPMurNAc(oyl-L-Ala-D-gamma-Glu-L-Lys-D-Ala-D-Ala) + di-trans,poly-cis-Undecaprenyl phosphate <=> UMP + MurAc(oyl-L-Ala-D-gamma-Glu-L-Lys-D-Ala-D-Ala)-diphospho-undecaprenol (R05629, EC 2.7.8.13). Catalysed by phospho-N-acetylmuramoyl-pentapeptide-transferase: mraY.
* MurAc(oyl-L-Ala-D-gamma-Glu-L-Lys-D-Ala-D-Ala)-diphospho-undecaprenol <=> Undecaprenyl-diphospho-N-acetylmuramoyl-(N-acetylglucosamine)-L-alanyl-gamma-D-glutamyl-L-lysyl-D-alanyl-D-alanine. MurAc(oyl-L-Ala-D-gamma-Glu-L-Lys-D-Ala-D-Ala)-diphospho-undecaprenol + UDP-N-acetyl-alpha-D-glucosamine <=> Undecaprenyl-diphospho-N-acetylmuramoyl-(N-acetylglucosamine)-L-alanyl-gamma-D-glutamyl-L-lysyl-D-alanyl-D-alanine + UDP (R05662, EC 2.4.1.227). Catalysed by UDP-N-acetylglucosamine--N-acetylmuramyl-(pentapeptide) pyrophosphoryl-undecaprenol N-acetylglucosamine transferase: murG.
* XTP <=> Xanthosine 5'-phosphate. XTP + H2O <=> Xanthosine 5'-phosphate + Diphosphate (R02720, EC 3.6.1.66). Catalysed by XTP/dITP diphosphohydrolase: E4343_20195.
* Pantetheine <=> Pantetheine 4'-phosphate. ATP + Pantetheine <=> ADP + Pantetheine 4'-phosphate (R02971, EC 2.7.1.33). Catalysed by type I pantothenate kinase: coaA.
* UDP-N-acetylmuramoyl-L-alanine <=> UDP-N-acetylmuramate. ATP + UDP-N-acetylmuramate + L-Alanine <=> ADP + Orthophosphate + UDP-N-acetylmuramoyl-L-alanine (R03193, EC 6.3.2.8). Catalysed by UDP-N-acetylmuramate--alanine ligase: murC (E4343_12790).
* O-Acetyl-L-homoserine <=> L-Cystathionine. O-Acetyl-L-homoserine + L-Cysteine <=> L-Cystathionine + Acetate (R03217, EC 2.5.1.48). Catalysed by cystathionine gamma-synthase: metB.
* 3-Hydroxyphenylacetate <=> 3,4-Dihydroxyphenylacetate. 3-Hydroxyphenylacetate + Oxygen + NADH + H+ <=> 3,4-Dihydroxyphenylacetate + NAD+ + H2O (R03299, EC 1.14.14.9). Catalysed by 4-hydroxyphenylacetate 3-monooxygenase: hpaB; flavin reductase (NADH): hpaC.
* 2-Carboxy-2,5-dihydro-5-oxofuran-2-acetate <=> 3-Carboxy-cis,cis-muconate (R03307, EC 5.5.1.2). Catalysed by 3-carboxy-cis,cis-muconate cycloisomerase: E4343_03695.
* 3-Carboxy-cis,cis-muconate <=> 3,4-Dihydroxybenzoate. 3,4-Dihydroxybenzoate + Oxygen <=> 3-Carboxy-cis,cis-muconate (R01631, EC 1.13.11.3). Catalysed by protocatechuate 3,4-dioxygenase, alpha subunit: pcaG (E4343_03710); protocatechuate 3,4-dioxygenase, beta subunit: pcaH (E4343_03715).
* (R)-3-(4-Hydroxyphenyl)lactate <=> 3-(4-Hydroxyphenyl)pyruvate. (R)-3-(4-Hydroxyphenyl)lactate + NAD+ <=> 3-(4-Hydroxyphenyl)pyruvate + NADH + H+ (R03337, EC 1.1.1.237). Catalysed by hydroxycarboxylate dehydrogenase B: E4343_06090.
* (R)-3-(4-Hydroxyphenyl)lactate <=> 3-(4-Hydroxyphenyl)pyruvate. (R)-3-(4-Hydroxyphenyl)lactate + NADP+ <=> 3-(4-Hydroxyphenyl)pyruvate + NADPH + H+ (R03339, EC 1.1.1.237). Catalysed by hydroxycarboxylate dehydrogenase B: E4343_06090.
* 2-Carboxy-2,5-dihydro-5-oxofuran-2-acetate <=> 2-Oxo-2,3-dihydrofuran-5-acetate. 2-Carboxy-2,5-dihydro-5-oxofuran-2-acetate <=> 2-Oxo-2,3-dihydrofuran-5-acetate + CO2 (R03470, EC 4.1.1.44). Catalysed by 4-carboxymuconolactone decarboxylase: pcaC (E4343_03700), E4343_08855.
* 2',3'-Cyclic AMP <=> 3'-AMP. 2',3'-Cyclic AMP + H2O <=> 3'-AMP (R03537, EC 3.1.4.16). Catalysed by 2',3'-cyclic-nucleotide 2'-phosphodiesterase / 3'-nucleotidase: E4343_14400, E4343_17255.
* 3'-AMP <=> Adenosine. 3'-AMP + H2O <=> Adenosine + Orthophosphate (R01562, EC 3.1.3.6). Catalysed by 2',3'-cyclic-nucleotide 2'-phosphodiesterase / 3'-nucleotidase: E4343_14400, E4343_17255; 5'/3'-nucleotidase: surE.
* 2',3'-Cyclic UMP <=> 3'-UMP. 2',3'-Cyclic UMP + H2O <=> 3'-UMP (R03538, EC 3.1.4.16). Catalysed by 2',3'-cyclic-nucleotide 2'-phosphodiesterase / 3'-nucleotidase: E4343_14400, E4343_17255.
* 3'-UMP <=> Uridine. 3'-UMP + H2O <=> Uridine + Orthophosphate (R01877, EC 3.1.3.6). Catalysed by 2',3'-cyclic-nucleotide 2'-phosphodiesterase / 3'-nucleotidase: E4343_14400, E4343_17255; 5'/3'-nucleotidase: surE.
* Cyanate <=> Carbamate. Cyanate + H+ + HCO3- <=> CO2 + Carbamate (R03546, EC 4.2.1.104). Catalysed by cyanate lyase: cynS (E4343_08435).
* Carbamate <=> Carbamoyl phosphate. ATP + Carbamate <=> ADP + Carbamoyl phosphate (R01395, EC 6.3.5.5). Catalysed by carbamoyl-phosphate synthase large subunit: carB; carbamoyl-phosphate synthase small subunit: E4343_13045.
* L-Selenocysteine <=> L-Alanine + Hydrogen selenide. L-Selenocysteine + Reduced acceptor <=> Hydrogen selenide + L-Alanine + Acceptor (R03599, EC 4.4.1.16). Catalysed by cysteine desulfurase / selenocysteine lyase: E4343_03760, E4343_05285.
* Hydrogen selenide <=> Selenophosphoric acid. ATP + Hydrogen selenide + H2O <=> AMP + Selenophosphoric acid + Orthophosphate (R03595, EC 2.7.9.3). Catalysed by selenide, water dikinase: selD (E4343_02470).
* Selenophosphoric acid <=> L-Selenocysteinyl-tRNA(Sec). L-Seryl-tRNA(Sec) + Selenophosphoric acid <=> L-Selenocysteinyl-tRNA(Sec) + Orthophosphate (R08219, EC 2.9.1.1). Catalysed by L-seryl-tRNA(Ser) seleniumtransferase: E4343_15820, E4343_18890.
* Linoleate <=> Phosphatidylcholine. Phosphatidylcholine + H2O <=> 1-Acyl-sn-glycero-3-phosphocholine + Linoleate (R07064, EC 3.1.1.4). Catalysed by phospholipase A1/A2: pldA.
* Glutaminyl-tRNA <=> L-Glutamine. ATP + L-Glutamine + tRNA(Gln) <=> AMP + Diphosphate + Glutaminyl-tRNA (R03652, EC 6.1.1.18). Catalysed by glutaminyl-tRNA synthetase: glnS (E4343_10120).
* 2-Dehydro-3-deoxy-L-fuconate <=> L-Fuconate. L-Fuconate <=> 2-Dehydro-3-deoxy-L-fuconate + H2O (R03688, EC 4.2.1.68). Catalysed by L-fuconate dehydratase: E4343_13455.
* Phylloquinone <=> Phylloquinol. Phylloquinone + NADH + H+ <=> Phylloquinol + NAD+ (R03816, EC 1.6.5.2). Catalysed by NAD(P)H dehydrogenase (quinone): wrbA, E4343_10400.
* Glutaminyl-tRNA <=> L-Glutamyl-tRNA(Gln). Glutaminyl-tRNA + L-Glutamate + Orthophosphate + ADP <=> L-Glutamyl-tRNA(Gln) + L-Glutamine + ATP + H2O (R03905, EC 6.3.5.7). Catalysed by aspartyl-tRNA(Asn)/glutamyl-tRNA(Gln) amidotransferase subunit A: E4343_20885.
* 2',3'-Cyclic CMP <=> 3'-CMP. 2',3'-Cyclic CMP + H2O <=> 3'-CMP (R03929, EC 3.1.4.16). Catalysed by 2',3'-cyclic-nucleotide 2'-phosphodiesterase / 3'-nucleotidase: E4343_14400, E4343_17255.
* 3'-CMP <=> Cytidine. 3'-CMP + H2O <=> Cytidine + Orthophosphate (R02370, EC 3.1.3.6). Catalysed by 2',3'-cyclic-nucleotide 2'-phosphodiesterase / 3'-nucleotidase: E4343_14400, E4343_17255; 5'/3'-nucleotidase: surE.
* 3-Hydroxyisovaleryl-CoA <=> 3-Methylcrotonyl-CoA. 3-Hydroxyisovaleryl-CoA <=> 3-Methylcrotonyl-CoA + H2O (R04137, EC 4.2.1.17). Catalysed by enoyl-CoA hydratase: E4343_00635; 3-hydroxyacyl-CoA dehydrogenase / enoyl-CoA hydratase / 3-hydroxybutyryl-CoA epimerase: fadJ; 3-hydroxyacyl-CoA dehydrogenase / enoyl-CoA hydratase / 3-hydroxybutyryl-CoA epimerase / enoyl-CoA isomerase: fadB.
* Globoside <=> alpha-D-Galactosyl-(1->4)-beta-D-galactosyl-(1->4)-beta-D-glucosyl-(1<->1)-ceramide. alpha-D-Galactosyl-(1->4)-beta-D-galactosyl-(1->4)-beta-D-glucosyl-(1<->1)-ceramide + N-Acetyl-D-galactosamine <=> Globoside + H2O (R04184, EC 3.2.1.52). Catalysed by hexosaminidase: E4343_10100, E4343_13975.
* alpha-D-Galactosyl-(1->4)-beta-D-galactosyl-(1->4)-beta-D-glucosyl-(1<->1)-ceramide <=> Lactosylceramide. alpha-D-Galactosyl-(1->4)-beta-D-galactosyl-(1->4)-beta-D-glucosyl-(1<->1)-ceramide + H2O <=> D-Galactose + Lactosylceramide (R03618, EC 3.2.1.22). Catalysed by alpha-galactosidase: E4343_00510.
* (2S,3S)-3-Hydroxy-2-methylbutanoyl-CoA <=> 2-Methylacetoacetyl-CoA. (2S,3S)-3-Hydroxy-2-methylbutanoyl-CoA + NAD+ <=> 2-Methylacetoacetyl-CoA + NADH + H+ (R04203, EC 1.1.1.35). Catalysed by 3-hydroxyacyl-CoA dehydrogenase / enoyl-CoA hydratase / 3-hydroxybutyryl-CoA epimerase: fadJ; 3-hydroxyacyl-CoA dehydrogenase / enoyl-CoA hydratase / 3-hydroxybutyryl-CoA epimerase / enoyl-CoA isomerase: fadB.
* (2S,3S)-3-Hydroxy-2-methylbutanoyl-CoA <=> 2-Methylbut-2-enoyl-CoA. (2S,3S)-3-Hydroxy-2-methylbutanoyl-CoA <=> 2-Methylbut-2-enoyl-CoA + H2O (R04204, EC 4.2.1.17). Catalysed by enoyl-CoA hydratase: E4343_00635; 3-hydroxyacyl-CoA dehydrogenase / enoyl-CoA hydratase / 3-hydroxybutyryl-CoA epimerase: fadJ; 3-hydroxyacyl-CoA dehydrogenase / enoyl-CoA hydratase / 3-hydroxybutyryl-CoA epimerase / enoyl-CoA isomerase: fadB.
* (1E)-4-Oxobut-1-ene-1,2,4-tricarboxylate <=> (1E,3E)-4-Hydroxybuta-1,3-diene-1,2,4-tricarboxylate (R07839, EC 5.3.2.8). Catalysed by 4-oxalomesaconate tautomerase: E4343_05755.
* 4-Hydroxyphenylethanol <=> 4-Hydroxyphenylacetaldehyde. 4-Hydroxyphenylethanol + NAD+ <=> 4-Hydroxyphenylacetaldehyde + NADH + H+ (R04304, EC 1.1.1.90). Catalysed by aryl-alcohol dehydrogenase: E4343_06360, E4343_10450.
* O-1-Alk-1-enyl-2-acyl-sn-glycero-3-phosphoethanolamine <=> 1-Alkenyl-2-acylglycerol. O-1-Alk-1-enyl-2-acyl-sn-glycero-3-phosphoethanolamine + H2O <=> 1-Alkenyl-2-acylglycerol + Ethanolamine phosphate (R07381, EC 3.1.4.3). Catalysed by phospholipase C: E4343_19765.
* 4-Carboxy-4-hydroxy-2-oxoadipate <=> (1E)-4-Oxobut-1-ene-1,2,4-tricarboxylate. 4-Carboxy-4-hydroxy-2-oxoadipate <=> (1E)-4-Oxobut-1-ene-1,2,4-tricarboxylate + H2O (R04478, EC 4.2.1.83). Catalysed by 4-oxalomesaconate hydratase: galB (E4343_05745).
* N-Acetyl-D-galactosaminyl-(N-acetylneuraminyl)-D-galactosyl-D-glucosylceramide <=> GM3. N-Acetyl-D-galactosaminyl-(N-acetylneuraminyl)-D-galactosyl-D-glucosylceramide + H2O <=> GM3 + N-Acetyl-D-galactosamine (R04586, EC 3.2.1.52). Catalysed by hexosaminidase: E4343_10100, E4343_13975.
* Phenylpropanoate <=> cis-3-(Carboxy-ethyl)-3,5-cyclo-hexadiene-1,2-diol. Phenylpropanoate + Oxygen + NADH + H+ <=> cis-3-(Carboxy-ethyl)-3,5-cyclo-hexadiene-1,2-diol + NAD+ (R06782, EC 1.14.12.19). Catalysed by 3-phenylpropionate/trans-cinnamate dioxygenase ferredoxin reductase component: E4343_20575.
* Se-Methyl-L-selenocysteine <=> Methaneselenol. Se-Methyl-L-selenocysteine + H2O <=> Pyruvate + Ammonia + Methaneselenol (R09366, EC 4.4.1.1). Catalysed by cystathionine gamma-lyase: E4343_07990.
* L-Selenocysteine <=> L-Selenocystathionine. O-Phosphorylhomoserine + L-Selenocysteine <=> L-Selenocystathionine + Orthophosphate (R04944, EC 2.5.1.48). Catalysed by cystathionine gamma-synthase: metB.
* L-Selenocystathionine <=> Selenohomocysteine. L-Selenocystathionine + H2O <=> Selenohomocysteine + Ammonia + Pyruvate (R04941, EC 4.4.1.13). Catalysed by cysteine-S-conjugate beta-lyase: metC; cysteine-S-conjugate beta-lyase: E4343_02115, E4343_04845, E4343_22650.
* Selenohomocysteine <=> L-Selenomethionine. Selenohomocysteine + 5-Methyltetrahydropteroyltri-L-glutamate <=> L-Selenomethionine + Tetrahydropteroyltri-L-glutamate (R09365, EC 2.1.1.13, 2.1.1.14). Catalysed by 5-methyltetrahydrofolate--homocysteine methyltransferase: metH; 5-methyltetrahydropteroyltriglutamate--homocysteine methyltransferase: E4343_00115, metE.
* L-Selenomethionine <=> Methaneselenol. L-Selenomethionine + H2O <=> Methaneselenol + Ammonia + 2-Oxobutanoate (R04770, EC 4.4.1.1, 4.4.1.11). Catalysed by cystathionine gamma-lyase: E4343_07990; methionine-gamma-lyase: E4343_12575.
* L-Selenomethionine <=> Selenomethionyl-tRNA(Met). ATP + L-Selenomethionine + tRNA(Met) <=> AMP + Diphosphate + Selenomethionyl-tRNA(Met) (R04773, EC 6.1.1.10). Catalysed by methionyl-tRNA synthetase: metG (E4343_08275).
* L-Selenocysteine <=> L-Selenocystathionine. O-Succinyl-L-homoserine + L-Selenocysteine <=> L-Selenocystathionine + Succinate (R04946, EC 2.5.1.48). Catalysed by cystathionine gamma-synthase: metB.
* GA2 <=> Lactosylceramide. GA2 + H2O <=> Lactosylceramide + N-Acetyl-D-galactosamine (R03492, EC 3.2.1.52). Catalysed by hexosaminidase: E4343_10100, E4343_13975.
* 2',3'-Cyclic GMP <=> Guanosine 3'-phosphate. 2',3'-Cyclic GMP + H2O <=> Guanosine 3'-phosphate (R05135, EC 3.1.4.16). Catalysed by 2',3'-cyclic-nucleotide 2'-phosphodiesterase / 3'-nucleotidase: E4343_14400, E4343_17255.
* Guanosine 3'-phosphate <=> Guanosine. Guanosine 3'-phosphate + H2O <=> Guanosine + Orthophosphate (R02148, EC 3.1.3.6). Catalysed by 2',3'-cyclic-nucleotide 2'-phosphodiesterase / 3'-nucleotidase: E4343_14400, E4343_17255; 5'/3'-nucleotidase: surE.
* trans-3-Chloroallyl aldehyde <=> trans-3-Chloro-2-propene-1-ol. trans-3-Chloro-2-propene-1-ol + NAD+ <=> trans-3-Chloroallyl aldehyde + NADH + H+ (R05233, EC 1.1.1.1). Catalysed by S-(hydroxymethyl)glutathione dehydrogenase / alcohol dehydrogenase: E4343_08355; acetaldehyde dehydrogenase / alcohol dehydrogenase: adhE; alcohol dehydrogenase, propanol-preferring: adhP; alcohol dehydrogenase: yiaY.
* cis-3-Chloroallyl aldehyde <=> cis-3-Chloro-2-propene-1-ol. cis-3-Chloro-2-propene-1-ol + NAD+ <=> cis-3-Chloroallyl aldehyde + NADH + H+ (R05234, EC 1.1.1.1). Catalysed by S-(hydroxymethyl)glutathione dehydrogenase / alcohol dehydrogenase: E4343_08355; acetaldehyde dehydrogenase / alcohol dehydrogenase: adhE; alcohol dehydrogenase, propanol-preferring: adhP; alcohol dehydrogenase: yiaY.
* cis-2-Chloro-4-carboxymethylenebut-2-en-1,4-olide <=> 2-Chloromaleylacetate. cis-2-Chloro-4-carboxymethylenebut-2-en-1,4-olide + H2O <=> 2-Chloromaleylacetate (R05511, EC 3.1.1.45). Catalysed by carboxymethylenebutenolidase: E4343_15045.
* Reduced riboflavin <=> Riboflavin. Reduced riboflavin + NADP+ <=> Riboflavin + NADPH + H+ (R05707, EC 1.5.1.41). Catalysed by NAD(P)H-flavin reductase: E4343_14965.
* L-Allothreonine <=> Glycine. L-Allothreonine <=> Glycine + Acetaldehyde (R06171, EC 4.1.2.48). Catalysed by threonine aldolase: ltaE.
* (6Z,9Z,12Z)-Octadecatrienoic acid <=> Linoleate. Linoleate + 2 Reduced ferredoxin + Oxygen + 2 H+ <=> (6Z,9Z,12Z)-Octadecatrienoic acid + 2 Oxidized ferredoxin + 2 H2O (R07063, EC 1.14.19.46). Catalysed by sn-1 linoleoyl-lipid 6-desaturase: E4343_01725, E4343_01730.
* 1-(1-Alkenyl)-sn-glycero-3-phosphoethanolamine <=> O-1-Alk-1-enyl-2-acyl-sn-glycero-3-phosphoethanolamine. O-1-Alk-1-enyl-2-acyl-sn-glycero-3-phosphoethanolamine + H2O <=> 1-(1-Alkenyl)-sn-glycero-3-phosphoethanolamine + Carboxylate (R07379, EC 3.1.1.4). Catalysed by phospholipase A1/A2: pldA.
* (R)-Lipoate <=> Lipoyl-AMP. ATP + (R)-Lipoate <=> Diphosphate + Lipoyl-AMP (R07770, EC 6.3.1.20). Catalysed by lipoate---protein ligase: E4343_05400.
* 4-Fluoromuconolactone <=> 2-Maleylacetate. 4-Fluoromuconolactone + H2O <=> 2-Maleylacetate + Hydrofluoric acid (R08121, EC 3.1.1.45). Catalysed by carboxymethylenebutenolidase: E4343_15045.
* N-Acetyl-D-galactosamine <=> N-Acetyl-D-galactosamine 6-phosphate. N-Acetyl-D-galactosamine + Protein N(pi)-phospho-L-histidine <=> N-Acetyl-D-galactosamine 6-phosphate + Protein histidine (R08366, EC 2.7.1.-). Catalysed by N-acetylgalactosamine PTS system EIIA component: E4343_21185; N-acetylgalactosamine PTS system EIIB component: agaV (E4343_21170); N-acetylgalactosamine PTS system EIIC component: E4343_21175; N-acetylgalactosamine PTS system EIID component: E4343_21180.
* D-Galactosamine <=> D-Galactosamine 6-phosphate. D-Galactosamine + Protein N(pi)-phospho-L-histidine <=> D-Galactosamine 6-phosphate + Protein histidine (R08367, EC 2.7.1.-). Catalysed by N-acetylgalactosamine PTS system EIIA component: E4343_21185.
* Ethanol <=> Acetaldehyde. Ethanol + Ubiquinone <=> Acetaldehyde + Ubiquinol (R09479, EC 1.1.5.5). Catalysed by alcohol dehydrogenase (quinone), cytochrome c subunit: E4343_05530.
* FADH2 <=> FAD. FADH2 + NAD+ <=> FAD + NADH + H+ (R09748, EC 1.5.1.36). Catalysed by flavin reductase (NADH): hpaC.
* Reduced riboflavin <=> Riboflavin. Reduced riboflavin + NAD+ <=> Riboflavin + NADH + H+ (R09750, EC 1.5.1.36, 1.5.1.41). Catalysed by flavin reductase (NADH): hpaC; NAD(P)H-flavin reductase: E4343_14965.
* 1D-chiro-Inositol <=> 1-Keto-D-chiro-inositol. 1D-chiro-Inositol + NAD+ <=> 1-Keto-D-chiro-inositol + NADH + H+ (R09951, EC 1.1.1.369). Catalysed by myo-inositol 2-dehydrogenase / D-chiro-inositol 1-dehydrogenase: E4343_04220, E4343_17465.
* 1-Keto-D-chiro-inositol <=> 2,4,6/3,5-Pentahydroxycyclohexanone (R09952, EC 5.3.99.11). Catalysed by 2-keto-myo-inositol isomerase: E4343_17425.
* Linamarin <=> Acetone cyanohydrin. Linamarin + H2O <=> Acetone cyanohydrin + beta-D-Glucose (R10040, EC 3.2.1.21). Catalysed by beta-glucosidase: bglX.
* Biotin sulfoxide <=> Biotin. Biotin sulfoxide + NADPH + H+ <=> Biotin + NADP+ + H2O (R10127, EC 1.-.-.-). Catalysed by biotin/methionine sulfoxide reductase: E4343_21255.
* 2-Dehydro-3-deoxy-L-fuconate <=> 2,4-Diketo-3-deoxy-L-fuconate. 2-Dehydro-3-deoxy-L-fuconate + NAD+ <=> 2,4-Diketo-3-deoxy-L-fuconate + NADH + H+ (R10690, EC 1.1.1.434). Catalysed by 2-dehydro-3-deoxy-L-fuconate 4-dehydrogenase: E4343_13465.
* Propane-1,2-diol <=> Hydroxyacetone. Propane-1,2-diol + NAD+ <=> Hydroxyacetone + NADH + H+ (R10717, EC 1.1.1.6). Catalysed by glycerol dehydrogenase: E4343_19420.
* L-Allothreonine <=> L-2-Amino-3-oxobutanoic acid. L-Allothreonine + NADP+ <=> L-2-Amino-3-oxobutanoic acid + NADPH + H+ (R10851, EC 1.1.1.381). Catalysed by 3-hydroxy acid dehydrogenase / malonic semialdehyde reductase: ydfG.
* (S)-2-Aminobutanoate <=> 2-Oxobutanoate. (S)-2-Aminobutanoate + 2-Oxoglutarate <=> 2-Oxobutanoate + L-Glutamate (R10991, EC 2.6.1.42). Catalysed by branched-chain amino acid aminotransferase: E4343_17055.
* (S)-2-Aminobutanoate <=> gamma-L-Glutamyl-L-2-aminobutyrate. ATP + L-Glutamate + (S)-2-Aminobutanoate <=> ADP + Orthophosphate + gamma-L-Glutamyl-L-2-aminobutyrate (R10993, EC 6.3.2.2). Catalysed by glutamate---cysteine ligase: gshA.
* gamma-L-Glutamyl-L-2-aminobutyrate <=> Ophthalmate. ATP + gamma-L-Glutamyl-L-2-aminobutyrate + Glycine <=> ADP + Orthophosphate + Ophthalmate (R10994, EC 6.3.2.3). Catalysed by glutathione synthase: gshB.
* (R)-Lipoate <=> Enzyme N6-(lipoyl)lysine. ATP + (R)-Lipoate + [Lipoyl-carrier protein]-L-lysine <=> Protein N6-(lipoyl)lysine + AMP + Diphosphate (R11143, EC 6.3.1.20). Catalysed by lipoate---protein ligase: E4343_05400.
* Oxamate <=> Oxalate. Oxamate + H2O <=> Oxalate + Ammonia (R11617, EC 3.5.1.126). Catalysed by oxamate amidohydrolase: E4343_11850.
* H. pylori KDO2-lipid IVA <=> Stearoyl-KDO2-lipid IVA. Octadecanoyl-[acyl-carrier protein] + H. pylori KDO2-lipid IVA <=> Stearoyl-KDO2-lipid IVA + Acyl-carrier protein (R12193, EC 2.3.1.-). Catalysed by Kdo2-lipid IVA lauroyltransferase/acyltransferase: lpxL.
* Acyl-[acyl-carrier protein] <=> Acyl phosphate. Acyl-[acyl-carrier protein] + Orthophosphate <=> Acyl phosphate + Acyl-carrier protein (R12240, EC 2.3.1.274). Catalysed by phosphate acyltransferase: plsX (E4343_06640).
* (R)-Lipoate <=> Lipoylprotein. ATP + (R)-Lipoate + Glycine cleavage system H <=> Lipoylprotein + AMP + Diphosphate (R12433, EC 6.3.1.20). Catalysed by lipoate---protein ligase: E4343_05400.
* Dihydrolipoate <=> Dihydrolipoyl-AMP. ATP + Dihydrolipoate <=> Dihydrolipoyl-AMP + Diphosphate (R12434). Catalysed by lipoate---protein ligase: E4343_05400.
* Daidzin <=> Daidzein. Daidzin + H2O <=> Daidzein + beta-D-Glucose (R13051, EC 3.2.1.21). Catalysed by beta-glucosidase: bglX.
* beta-L-Fucopyranose <=> L-Fucono-1,5-lactone. beta-L-Fucopyranose + NADP+ <=> L-Fucono-1,5-lactone + NADPH + H+ (R13105, EC 1.1.1.435). Catalysed by L-fucose dehydrogenase: E4343_13445.
* Acyl-[acyl-carrier protein] + Malonyl-[acyl-carrier protein] <=> 3-Oxoacyl-[acyl-carrier protein] + CO2 + Acyl-carrier protein (R02768, EC 2.3.1.179, 2.3.1.41). Catalysed by 3-oxoacyl-[acyl-carrier-protein] synthase I: E4343_12000, fabB; 3-oxoacyl-[acyl-carrier-protein] synthase II: fabF, E4343_11985.

Other genes on the map:
* cydX (E4343_09895): cytochrome bd-I oxidase subunit CydX [K00424; EC 7.1.1.7]
* atpB (E4343_16265): F-type H+-transporting ATPase subunit a [K02108]
* atpF (E4343_16255): F-type H+-transporting ATPase subunit b [K02109]
* atpE (E4343_16260): F-type H+-transporting ATPase subunit c [K02110]
* atpA (E4343_16245): F0F1 ATP synthase subunit alpha [K02111; EC 7.1.2.2, 7.2.2.1]
* atpD (E4343_16235): F0F1 ATP synthase subunit beta [K02112; EC 7.1.2.2, 7.2.2.1]
* atpH (E4343_16250): F-type H+-transporting ATPase subunit delta [K02113]
* atpC (E4343_16230): F-type H+-transporting ATPase subunit epsilon [K02114]
* atpG (E4343_16240): F-type H+-transporting ATPase subunit gamma [K02115]
* nagB (E4343_10130): glucosamine-6-phosphate deaminase [K02564; EC 3.5.99.6]
* rfaC (E4343_16670): lipopolysaccharide heptosyltransferase RfaC [K02841; EC 2.4.99.23]
* rfaF (E4343_16675): ADP-heptose--LPS heptosyltransferase RfaF [K02843; EC 2.4.99.24]
* E4343_00265: O-antigen ligase family protein [K02847; EC 2.4.99.26]
* rfaQ (E4343_16645): putative lipopolysaccharide heptosyltransferase III [K02849; EC 2.4.99.25]
* E4343_24630: trimethylamine-N-oxide reductase (cytochrome c), cytochrome c-type subunit TorC [K03532]
* E4343_04410: peptidoglycan synthase [K03587; EC 3.4.16.4]
* E4343_12825: peptidoglycan glycosyltransferase FtsI [K03587; EC 3.4.16.4]
* mtgA (E4343_19070): monofunctional biosynthetic peptidoglycan transglycosylase [K03814; EC 2.4.99.28]
* E4343_06525: NAD(P)/FAD-dependent oxidoreductase [K03885; EC 1.6.5.9]
* E4343_23105: NAD(P)/FAD-dependent oxidoreductase [K03885; EC 1.6.5.9]
* mrcB (E4343_20475): bifunctional glycosyl transferase/transpeptidase [K05365; EC 2.4.99.28, 3.4.16.4]
* mrcA (E4343_17705): peptidoglycan glycosyltransferase/peptidoglycan DD-transpeptidase MrcA [K05366; EC 2.4.99.28, 3.4.16.4]
* pbpC (E4343_22670): peptidoglycan glycosyltransferase PbpC [K05367; EC 2.4.99.28]
* mrdA (E4343_04415): penicillin-binding protein 2 [K05515; EC 3.4.16.4]
* mrdA (E4343_10290): peptidoglycan DD-transpeptidase MrdA [K05515; EC 3.4.16.4]
* dacD (E4343_02930): serine-type D-Ala-D-Ala carboxypeptidase DacD [K07258; EC 3.4.16.4]
* E4343_07980: serine-type D-Ala-D-Ala carboxypeptidase [K07258; EC 3.4.16.4]
* E4343_10305: serine-type D-Ala-D-Ala carboxypeptidase [K07258; EC 3.4.16.4]
* dacB (E4343_14265): serine-type D-Ala-D-Ala carboxypeptidase [K07259; EC 3.4.16.4, 3.4.21.-]
* E4343_13440: L-rhamnose mutarotase [K29028; EC 5.1.3.29]
* E4343_02305: fumarylacetoacetate hydrolase family protein [K29029; EC 5.3.2.2]

Modules complete in this genome:
* Valine/isoleucine biosynthesis, pyruvate => valine / 2-oxobutanoate => isoleucine (M00019)
* Serine biosynthesis, glycerate-3P => serine (M00020)
* Cysteine biosynthesis, serine => cysteine (M00021)
* Shikimate pathway, phosphoenolpyruvate + erythrose-4P => chorismate (M00022)
* Phenylalanine biosynthesis, chorismate => phenylpyruvate => phenylalanine (M00024)
* Tyrosine biosynthesis, chorismate => HPP => tyrosine (M00025)
* Riboflavin biosynthesis, plants and bacteria, GTP => riboflavin/FMN/FAD (M00125)
* Tetrahydrofolate biosynthesis, GTP => THF (M00126)
* Fumarate reductase, prokaryotes (M00150)
* C10-C20 isoprenoid biosynthesis, bacteria (M00364)
* Histidine biosynthesis, PRPP => histidine (M00026)
* Ornithine biosynthesis, glutamate => ornithine (M00028)
* Thiamine biosynthesis, prokaryotes, AIR (+ DXP/tyrosine) => TMP/TPP (M00127)
* De novo purine biosynthesis, PRPP + glutamine => IMP (M00048)
* Adenine ribonucleotide biosynthesis, IMP => ADP,ATP (M00049)
* Guanine ribonucleotide biosynthesis, IMP => GDP,GTP (M00050)
* De novo pyrimidine biosynthesis, glutamine (+ PRPP) => UMP (M00051)
* Pyrimidine ribonucleotide biosynthesis, UMP => UDP/UTP,CDP/CTP (M00052)
* Deoxyribonucleotide biosynthesis, ADP/GDP/CDP/UDP => dATP/dGTP/dCTP/dUTP (M00053)
* beta-Oxidation, acyl-CoA synthesis (M00086)
* Polyamine biosynthesis, arginine => agmatine => putrescine => spermidine (M00133)
* GABA biosynthesis, prokaryotes, putrescine => GABA (M00136)
* KDO2-lipid A biosynthesis, Raetz pathway, LpxL-LpxM type (M00060)
* Glucuronate degradation, glucuronate => pyruvate + glyceraldehyde-3P (M00061)
* CMP-KDO biosynthesis, ribulose-5P => CMP-KDO (M00063)
* ADP-LDmanHep biosynthesis, sedoheptulose-7P => ADP-LDmanHep (M00064)
* Cytochrome bd ubiquinol oxidase (M00153)
* Cysteine biosynthesis, homocysteine + serine => cysteine (M00338)
* Histidine degradation, histidine => N-formiminoglutamate => glutamate (M00045)
* NADH:quinone oxidoreductase, prokaryotes (M00144)
* Succinate dehydrogenase, prokaryotes (M00149)
* Citrate cycle, first carbon oxidation, oxaloacetate => 2-oxoglutarate (M00010)
* Citrate cycle, second carbon oxidation, 2-oxoglutarate => oxaloacetate (M00011)
* Glyoxylate cycle (M00012)
* Glycolysis, core module involving three-carbon compounds (M00002)
* Gluconeogenesis, oxaloacetate => fructose-6P (M00003)
* Pentose phosphate pathway (Pentose phosphate cycle) (M00004)
* PRPP biosynthesis, ribose-5P => PRPP (M00005)
* Pentose phosphate pathway, oxidative phase, glucose-6P => ribulose-5P (M00006)
* Glycolysis (Embden-Meyerhof pathway), glucose => pyruvate (M00001)
* NAD biosynthesis, aspartate => quinolinate => NAD (M00115)
* Menaquinone biosynthesis, chorismate (+ polyprenyl-PP) => menaquinol (M00116)
* Ubiquinone biosynthesis, prokaryotes, chorismate (+ polyprenyl-PP) => ubiquinol (M00117)
* Glutathione biosynthesis, glutamate => glutathione (M00118)
* Pantothenate biosynthesis, valine/L-aspartate => pantothenate (M00119)
* Pentose phosphate pathway, non-oxidative phase, fructose-6P => ribose-5P (M00007)
* Entner-Doudoroff pathway, glucose-6P => glyceraldehyde-3P + pyruvate (M00008)
* Citrate cycle (TCA cycle, Krebs cycle) (M00009)
* Proline biosynthesis, glutamate => proline (M00015)
* Lysine biosynthesis, succinyl-DAP pathway, aspartate => lysine (M00016)
* Methionine biosynthesis, aspartate => homoserine => methionine (M00017)
* Threonine biosynthesis, aspartate => homoserine => threonine (M00018)
* Coenzyme A biosynthesis, pantothenate => CoA (M00120)
* Heme biosynthesis, plants and bacteria, glutamate => heme (M00121)
* Biotin biosynthesis, pimeloyl-ACP/CoA => biotin (M00123)
* Pyridoxal phosphate biosynthesis, erythrose-4P => pyridoxal-P (M00124)
* C5 isoprenoid biosynthesis, non-mevalonate pathway (M00096)
* Assimilatory sulfate reduction, sulfate => H2S (M00176)
* Homoprotocatechuate degradation, homoprotocatechuate => 2-oxohept-3-enedioate (M00533)
* Galactonate degradation, De Ley-Doudoroff pathway, galactonate => glycerate-3P (M00552)
* Betaine biosynthesis, choline => betaine (M00555)
* Glycine cleavage system (M00621)
* Galactose degradation, Leloir pathway, galactose => alpha-D-glucose-1P (M00632)
* Und-P-alpha-L-Ara4N biosynthesis, UDP-Glc => UDP-L-Ara4FN => Und-P-alpha-L-Ara4N (M00761)
* UDP-Gal biosynthesis, Gal => UDP-Gal (M00554)
* Dissimilatory nitrate reduction, nitrate => ammonia (M00530)
* Nicotinate degradation, nicotinate => fumarate (M00622)
* Isoleucine biosynthesis, threonine => 2-oxobutanoate => isoleucine (M00570)
* F-type ATPase, prokaryotes and chloroplasts (M00157)
* Phosphate acetyltransferase-acetate kinase pathway, acetyl-CoA => acetate (M00579)
* Leucine biosynthesis, 2-oxoisovalerate => 2-oxoisocaproate (M00432)
* Fatty acid biosynthesis, initiation (M00082)
* Fatty acid biosynthesis, elongation (M00083)
* CAM (Crassulacean acid metabolism), dark (M00168)
* Pyruvate oxidation, pyruvate => acetyl-CoA (M00307)
* beta-Oxidation (M00087)
* Phosphatidylethanolamine (PE) biosynthesis, PA => PS => PE (M00093)
* Arginine biosynthesis, ornithine => arginine (M00844)
* Siroheme biosynthesis, glutamyl-tRNA => siroheme (M00846)
* Glycogen biosynthesis, glucose-1P => glycogen/starch (M00854)
* Arginine succinyltransferase pathway, arginine => glutamate (M00879)
* Lipoic acid biosynthesis, plants and bacteria, octanoyl-ACP => dihydrolipoyl-E2/H (M00881)
* Molybdenum cofactor biosynthesis, GTP => molybdenum cofactor (M00880)
* Phenylacetate degradation, phenylaxetate => acetyl-CoA/succinyl-CoA (M00878)
* Pyrimidine deoxyribonucleotide biosynthesis, UDP => dTTP (M00938)
* Pyrimidine degradation, uracil => 3-hydroxypropanoate (M00939)
* Proline degradation, proline => glutamate (M00970)
* Guanine ribonucleotide degradation, GMP => Urate (M00959)
* UDP-GlcNAc biosynthesis, prokaryotes, Fru-6P => UDP-GlcNAc (M00909)
* Adenine ribonucleotide degradation, AMP => Urate (M00958)
* Aerobactin biosynthesis, lysine => aerobactin (M00918)
* Thiamine salvage pathway, HMP/HET => TMP (M00899)
* UDP-MurNAc biosynthesis, Fru-6P => UDP-MurNAc (M00995)
* PreQ1 biosynthesis, GTP => 7-Aminomethyl-7-deazaguanine (M00988)
* UDP-GlcA/GalA biosynthesis, UDP-Glc => UDP-GlcA => UDP-GalA (M00999)
* UDP-ManNAcA biosynthesis, UDP-GlcNAc => UDP-ManNAcA (M01014)
* dTDP-D-Fuc4NAc biosynthesis, Glc-1P => dTDP-D-Fuc4NAc (M01025)
* GDP-Man biosynthesis, Fru-6P => GDP-Man (M01000)

Related pathways:
* Glycolysis / Gluconeogenesis; Citrate cycle (TCA cycle); Pentose phosphate pathway; Pentose and glucuronate interconversions; Fructose and mannose metabolism; Galactose metabolism; Ascorbate and aldarate metabolism; Fatty acid biosynthesis; Fatty acid degradation; Mycolic acid biosynthesis; Ubiquinone and other terpenoid-quinone biosynthesis; Oxidative phosphorylation; Arginine biosynthesis; Purine metabolism; Pyrimidine metabolism; Alanine, aspartate and glutamate metabolism; Glycine, serine and threonine metabolism; Monobactam biosynthesis; Cysteine and methionine metabolism; Valine, leucine and isoleucine degradation; Valine, leucine and isoleucine biosynthesis; Lysine biosynthesis; Lysine degradation; Arginine and proline metabolism; Carbapenem biosynthesis; Histidine metabolism; Tyrosine metabolism; Phenylalanine metabolism; Chlorocyclohexane and chlorobenzene degradation; Benzoate degradation; Fluorobenzoate degradation; Tryptophan metabolism; Phenylalanine, tyrosine and tryptophan biosynthesis; Novobiocin biosynthesis; beta-Alanine metabolism; Taurine and hypotaurine metabolism; Phosphonate and phosphinate metabolism; Selenocompound metabolism; Cyanoamino acid metabolism; D-Amino acid metabolism; Glutathione metabolism; Starch and sucrose metabolism; Other glycan degradation; Amino sugar and nucleotide sugar metabolism; Streptomycin biosynthesis; Polyketide sugar unit biosynthesis; Acarbose and validamycin biosynthesis; Lipopolysaccharide biosynthesis; O-Antigen nucleotide sugar biosynthesis; O-Antigen repeat unit biosynthesis; Exopolysaccharide biosynthesis; Peptidoglycan biosynthesis; Teichoic acid biosynthesis; Glycerolipid metabolism; Inositol phosphate metabolism; Glycerophospholipid metabolism; Ether lipid metabolism; Linoleic acid metabolism; alpha-Linolenic acid metabolism; Sphingolipid metabolism; Pyruvate metabolism; Dioxin degradation; Xylene degradation; Toluene degradation; Chloroalkane and chloroalkene degradation; Naphthalene degradation; Aminobenzoate degradation; Glyoxylate and dicarboxylate metabolism; Nitrotoluene degradation; Propanoate metabolism; Styrene degradation; Butanoate metabolism; C5-Branched dibasic acid metabolism; One carbon pool by folate; Methane metabolism; Carbon fixation by Calvin cycle; Other carbon fixation pathways; Thiamine metabolism; Riboflavin metabolism; Vitamin B6 metabolism; Nicotinate and nicotinamide metabolism; Pantothenate and CoA biosynthesis; Biotin metabolism; Lipoic acid metabolism; Folate biosynthesis; Atrazine degradation; Porphyrin metabolism; Terpenoid backbone biosynthesis; Pinene, camphor and geraniol degradation; Nitrogen metabolism; Sulfur metabolism; Caprolactam degradation; Degradation of flavonoids; Biosynthesis of various other secondary metabolites; Biosynthesis of various plant secondary metabolites; Biosynthesis of unsaturated fatty acids; Biosynthesis of siderophore group nonribosomal peptides
